Pathway: Oxidative phosphorylation - Helicobacter pylori B8
KEGG pathway hpl00190
Organism: Helicobacter pylori B8 (Prokaryotes > Bacteria > Campylobacterota > Helicobacter)
Projected from a reference pathway through KEGG orthologs, so not all of it need apply to this organism.
Class: Metabolism > Energy metabolism

Reactions:
Succinate + Quinone => Fumarate + Hydroquinone. Quinone + Succinate <=> Hydroquinone + Fumarate (R02164, EC 1.3.5.1). Catalysed by succinate dehydrogenase flavoprotein subunit: frdA (HPB8_1375); succinate dehydrogenase iron-sulfur subunit: frdB (HPB8_1376); succinate dehydrogenase subunit C: frdC (HPB8_1374).
Ubiquinone + NADH + H+ => Ubiquinol + NAD+. Ubiquinone + NADH + H+ + 4 H+ <=> Ubiquinol + NAD+ + 4 H+ (R11945, EC 7.1.1.2). Catalysed by NADH-quinone oxidoreductase subunit A: nuoA (HPB8_220); NADH-quinone oxidoreductase subunit B: nuoB (HPB8_219); NADH-quinone oxidoreductase subunit C: nuoC (HPB8_218); NADH-quinone oxidoreductase subunit D: nuoD (HPB8_217); NADH-quinone oxidoreductase subunit E: nuoE (HPB8_216); NADH-quinone oxidoreductase subunit F: nuoF (HPB8_215); NADH-quinone oxidoreductase subunit G: HPB8_214; NADH-quinone oxidoreductase subunit H: nuoH (HPB8_213); NADH-quinone oxidoreductase subunit I: nuoI (HPB8_212); NADH-quinone oxidoreductase subunit J: nuoJ (HPB8_211); NADH-quinone oxidoreductase subunit K: nuoK (HPB8_210); NADH-quinone oxidoreductase subunit L: nuoL (HPB8_209); NADH-quinone oxidoreductase subunit M: nuoM (HPB8_208); NADH-quinone oxidoreductase subunit N: nuoN (HPB8_207).

Other genes on the map:
petA (HPB8_1668): ubiquinol-cytochrome c reductase iron-sulfur subunit [K00411; EC 7.1.1.8]
petB (HPB8_1667): ubiquinol-cytochrome c reductase cytochrome b subunit [K00412]
petC (HPB8_1666): ubiquinol-cytochrome c reductase cytochrome c1 subunit [K00413]
ccoN (HPB8_1421): cb-type cytochrome c oxidase subunit I [K00404; EC 7.1.1.9]
ccoO (HPB8_1420): cb-type cytochrome c oxidase subunit II [K00405]
ccoQ (HPB8_1419): cb-type cytochrome c oxidase subunit IV [K00407]
ccoP (HPB8_1418): cb-type cytochrome c oxidase subunit III [K00406]
cytc553 (HPB8_258): cytochrome c553 [K08738]
atpA (HPB8_367): F-type H+-transporting ATPase alpha chain [K02111; EC 7.1.2.2, 7.2.2.1]
atpD (HPB8_369): F-type H+-transporting ATPase beta chain [K02112; EC 7.1.2.2, 7.2.2.1]
atpG (HPB8_368): F-type H+-transporting ATPase gamma chain [K02115]
atpC (HPB8_370): F-type H+-transporting ATPase epsilon chain [K02114]
atpB (HPB8_1037): F-type H+-transporting ATPase a chain [K02108]
atpF' (HPB8_364): F-type H+-transporting ATPase b chain [K02109]
atpF (HPB8_365): F-type H+-transporting ATPase b chain [K02109]
atpE (HPB8_276): F-type H+-transporting ATPase c chain [K02110]
ppa (HPB8_819): inorganic pyrophosphatase (Ppase) [K01507; EC 3.6.1.1]
ppk (HPB8_1126): polyphosphate kinase [K00937; EC 2.7.4.1]

Modules complete in this genome:
Cytochrome c oxidase, cbb3-type (M00156)
NADH:quinone oxidoreductase, prokaryotes (M00144)
Cytochrome bc1 complex respiratory unit (M00151)
F-type ATPase, prokaryotes and chloroplasts (M00157)
